# Terpenoid backbone biosynthesis - Mycobacterium tuberculosis KZN 1435
KEGG pathway mtb00900
Organism: Mycobacterium tuberculosis KZN 1435 (Prokaryotes > Bacteria > Actinomycetota > Mycobacterium)
Derived from the reference map by orthology, which does not show that the pathway is active here.
Class: Metabolism > Metabolism of terpenoids and polyketides

Terpenoids, also known as isoprenoids, are a large class of natural products consisting of isoprene (C5) units. There are two biosynthetic pathways, the mevalonate pathway and the non-mevalonate pathway or the MEP/DOXP pathway, for the terpenoid building blocks: isopentenyl diphosphate (IPP) and dimethylallyl diphosphate (DMAPP). The action of prenyltransferases then generates higher-order building blocks: geranyl diphosphate (GPP), farsenyl diphosphate (FPP), and geranylgeranyl diphosphate (GGPP), which are the precursors of monoterpenoids (C10), sesquiterpenoids (C15), and diterpenoids (C20), respectively. Condensation of these building blocks gives rise to the precursors of sterols (C30) and carotenoids (C40). The MEP/DOXP pathway is absent in higher animals and fungi, but in green plants the MEP/DOXP and mevalonate pathways co-exist in separate cellular compartments. The MEP/DOXP pathway, operating in the plastids, is responsible for the formation of essential oil monoterpenes and linalyl acetate, some sesquiterpenes, diterpenes, and carotenoids and phytol. The mevalonate pathway, operating in the cytosol, gives rise to triterpenes, sterols, and most sesquiterpenes.

C5 isoprenoid biosynthesis, non-mevalonate pathway (module M00096, complete in this genome):
1. D-Glyceraldehyde 3-phosphate + Pyruvate <=> 1-Deoxy-D-xylulose 5-phosphate. Pyruvate + D-Glyceraldehyde 3-phosphate <=> 1-Deoxy-D-xylulose 5-phosphate + CO2 (R05636, EC 2.2.1.7). Catalysed by 1-deoxy-D-xylulose-5-phosphate synthase: TBMG_01291, TBMG_04107.
2. 1-Deoxy-D-xylulose 5-phosphate => 2-C-Methyl-D-erythritol 4-phosphate. 2-C-Methyl-D-erythritol 4-phosphate + NADP+ <=> 1-Deoxy-D-xylulose 5-phosphate + NADPH + H+ (R05688, EC 1.1.1.267). Catalysed by 1-deoxy-D-xylulose-5-phosphate reductoisomerase: TBMG_01099.
3. 2-C-Methyl-D-erythritol 4-phosphate => 4-(Cytidine 5'-diphospho)-2-C-methyl-D-erythritol. 2-C-Methyl-D-erythritol 4-phosphate + CTP <=> 4-(Cytidine 5'-diphospho)-2-C-methyl-D-erythritol + Diphosphate (R05633, EC 2.7.7.60). Catalysed by 2-C-methyl-D-erythritol 4-phosphate cytidylyltransferase: TBMG_03621.
4. 4-(Cytidine 5'-diphospho)-2-C-methyl-D-erythritol => 2-Phospho-4-(cytidine 5'-diphospho)-2-C-methyl-D-erythritol. 4-(Cytidine 5'-diphospho)-2-C-methyl-D-erythritol + ATP <=> 2-Phospho-4-(cytidine 5'-diphospho)-2-C-methyl-D-erythritol + ADP (R05634, EC 2.7.1.148). Catalysed by 4-diphosphocytidyl-2-C-methyl-D-erythritol kinase: TBMG_02976.
5. 2-Phospho-4-(cytidine 5'-diphospho)-2-C-methyl-D-erythritol => 2-C-Methyl-D-erythritol 2,4-cyclodiphosphate. 2-Phospho-4-(cytidine 5'-diphospho)-2-C-methyl-D-erythritol <=> 2-C-Methyl-D-erythritol 2,4-cyclodiphosphate + CMP (R05637, EC 4.6.1.12). Catalysed by 2-C-methyl-D-erythritol 2,4-cyclodiphosphate synthase: TBMG_03620.
6. 2-C-Methyl-D-erythritol 2,4-cyclodiphosphate => 1-Hydroxy-2-methyl-2-butenyl 4-diphosphate. 2-C-Methyl-D-erythritol 2,4-cyclodiphosphate + 2 Reduced ferredoxin <=> 1-Hydroxy-2-methyl-2-butenyl 4-diphosphate + H2O + 2 Oxidized ferredoxin (R08689, EC 1.17.7.1). Catalysed by (E)-4-hydroxy-3-methylbut-2-enyl-diphosphate synthase: TBMG_01101. Alternatively: 1-Hydroxy-2-methyl-2-butenyl 4-diphosphate + H2O + Oxidized flavodoxin <=> 2-C-Methyl-D-erythritol 2,4-cyclodiphosphate + Reduced flavodoxin (R10859, EC 1.17.7.3). Catalysed by (E)-4-hydroxy-3-methylbut-2-enyl-diphosphate synthase: TBMG_01101.
7. 1-Hydroxy-2-methyl-2-butenyl 4-diphosphate => Isopentenyl diphosphate. 1-Hydroxy-2-methyl-2-butenyl 4-diphosphate + 2 Reduced ferredoxin + 2 H+ <=> Isopentenyl diphosphate + 2 Oxidized ferredoxin + H2O (R05884, EC 1.17.7.4). Catalysed by 4-hydroxy-3-methylbut-2-en-1-yl diphosphate reductase: TBMG_02873, TBMG_03431.
8. Isopentenyl diphosphate <=> Dimethylallyl diphosphate (R01123, EC 5.3.3.2). Catalysed by isopentenyl-diphosphate Delta-isomerase: TBMG_02250.

C10-C20 isoprenoid biosynthesis, bacteria (module M00364, complete in this genome):
1. Dimethylallyl diphosphate + Isopentenyl diphosphate => Geranyl diphosphate. Dimethylallyl diphosphate + Isopentenyl diphosphate <=> Diphosphate + Geranyl diphosphate (R01658, EC 2.5.1.1). Catalysed by geranylgeranyl diphosphate synthase, type I: TBMG_01809, TBMG_03000, TBMG_03432, TBMG_03449.
2. Geranyl diphosphate + Isopentenyl diphosphate => trans,trans-Farnesyl diphosphate. Geranyl diphosphate + Isopentenyl diphosphate <=> Diphosphate + trans,trans-Farnesyl diphosphate (R02003, EC 2.5.1.10). Catalysed by geranylgeranyl diphosphate synthase, type I: TBMG_01809, TBMG_03000, TBMG_03432, TBMG_03449.
3. trans,trans-Farnesyl diphosphate + Isopentenyl diphosphate => Geranylgeranyl diphosphate. trans,trans-Farnesyl diphosphate + Isopentenyl diphosphate <=> Diphosphate + Geranylgeranyl diphosphate (R02061, EC 2.5.1.29). Catalysed by geranylgeranyl diphosphate synthase, type I: TBMG_01809, TBMG_03000, TBMG_03432, TBMG_03449.

Further reactions:
Acetyl-CoA <=> Acetoacetyl-CoA. 2 Acetyl-CoA <=> CoA + Acetoacetyl-CoA (R00238, EC 2.3.1.9). Catalysed by acetyl-CoA C-acetyltransferase: TBMG_00245, TBMG_02127, TBMG_02656, TBMG_02913, TBMG_03075, TBMG_03131, TBMG_03562.
Geranyl diphosphate + Isopentenyl diphosphate => 2-cis,6-trans-Farnesyl diphosphate. Geranyl diphosphate + Isopentenyl diphosphate <=> 2-cis,6-trans-Farnesyl diphosphate + Diphosphate (R08528, EC 2.5.1.68). Catalysed by short-chain Z-isoprenyl diphosphate synthase: TBMG_02901.
2-cis,6-trans-Farnesyl diphosphate => trans,octacis-Decaprenyl diphosphate. 2-cis,6-trans-Farnesyl diphosphate + 7 Isopentenyl diphosphate <=> trans,octacis-Decaprenyl diphosphate + 7 Diphosphate (R09244, EC 2.5.1.86). Catalysed by trans,polycis-decaprenyl diphosphate synthase: TBMG_01614.
1-Hydroxy-2-methyl-2-butenyl 4-diphosphate => Dimethylallyl diphosphate. Dimethylallyl diphosphate + 2 Oxidized ferredoxin + H2O <=> 1-Hydroxy-2-methyl-2-butenyl 4-diphosphate + 2 Reduced ferredoxin + 2 H+ (R08210, EC 1.17.7.4). Catalysed by 4-hydroxy-3-methylbut-2-en-1-yl diphosphate reductase: TBMG_02873, TBMG_03431.

Modules complete in this genome:
C10-C20 isoprenoid biosynthesis, bacteria (M00364)
C10-C20 isoprenoid biosynthesis, archaea (M00365)
C5 isoprenoid biosynthesis, non-mevalonate pathway (M00096)
